Inorganic Ion Transport and Metabolism in an organism or community that the file does not name
Subsystem of ST31246_grampos_2022gapclosed (jeremymchacon/comets_protocols), a genome-scale metabolic model of an organism or community that the file does not name. It holds 41 reactions and 57 genes.
The model file names no subsystems; reactions are grouped by the subsystem or pathway that their identifiers have in BiGG, VMH, KEGG or MetaCyc, so a group may be only a fragment of its pathway.

- Arsenate + 2 Reduced glutathione -> Arsenite + Oxidized glutathione + H2O in the cytosol. Arsenate reductase (EC 1.20.4.1), encoded by ST2698414270.
- H+ [cytosol] + 2 Chloride [periplasm] -> 2 Chloride [cytosol] + H+ [periplasm]. Chloride transport out via proton antiport (2:1) (periplasm), no gene assigned.
- 4 Cu+ + 4 H+ + O2 -> 4 Cu2+ + 2 H2O in the periplasm. Cuprous Oxidase (Cu+1) (EC 1.16.3), encoded by ST2698412813.
- Enterochelin + UDPglucose -> H+ + UDP + Enterobactin monoglycosylated in the cytosol. Glycosyl transferase, encoded by ST2698410650.
- UDPglucose + Enterobactin monoglycosylated -> H+ + UDP + Salmochelin-S4 in the cytosol. Glycosyl transferase, encoded by ST2698410650.
- Reduced FMN + Isethionic acid + O2 -> FMN + Glycolaldehyde + H+ + H2O + Sulfite in the cytosol. FMNH2-dependent monooxygenase (EC 1.14.14.5), encoded by ST2698408445.
- Reduced FMN + Methanesulfonate + O2 -> Formaldehyde + FMN + H+ + H2O + Sulfite in the cytosol. FMNH2-dependent monooxygenase (methanesulfonate) (EC 1.14.14.5), encoded by ST2698408445.
- Ethanesulfonate + Reduced FMN + O2 -> Acetaldehyde + FMN + H+ + H2O + Sulfite in the cytosol. FMNH2-dependent monooxygenase (ethanesulfonate), encoded by ST2698408445.
- Butanesulfonate + Reduced FMN + O2 -> Butanal + FMN + H+ + H2O + Sulfite in the cytosol. FMNH2-dependent monooxygenase (butanesulfonate) (EC 1.14.14.5), encoded by ST2698408445.
- Reduced FMN + O2 + Sulfoacetate -> FMN + Glyoxylate + H+ + H2O + Sulfite in the cytosol. FMNH2-dependent monooxygenase (sulfoacetate), encoded by ST2698408445.
- Enterochelin [periplasm] + H+ [periplasm] -> H+ [cytosol] + Enterochelin [extracellular space]. Enterochelin transport (secretion periplasm), encoded by ST2698412557.
- ATP [cytosol] + H2O [cytosol] + Magnesium [periplasm] -> ADP [cytosol] + H+ [cytosol] + Magnesium [cytosol] + Phosphate [cytosol]. Magnesium (Mg+2) ABC transporter (ubtake, periplasm) (EC 3.6.3.2), encoded by G_ST2698410849 or ST2698412036.
- ATP [cytosol] + H2O [cytosol] + Molybdate [periplasm] -> ADP [cytosol] + H+ [cytosol] + Molybdate [cytosol] + Phosphate [cytosol]. Molybdate transport via ABC system (periplasm) (EC 3.6.3.29), encoded by G_ST2698410035 or ST2698415135 or (G_ST2698415133 and ST2698415135).
- Sodium [cytosol] + 2 H+ [periplasm] -> 2 H+ [cytosol] + Sodium [periplasm]. Sodium proton antiporter (H:NA is 2) (periplasm), encoded by ST2698411807.
- Sodium [cytosol] + H+ [periplasm] -> H+ [cytosol] + Sodium [periplasm]. Sodium transport out via proton antiport (cytoplasm to periplasm), encoded by G_ST2698409706 or ST2698412939 or ST2698414200.
- Ammonium [periplasm] <-> Ammonium [cytosol]. Ammonia reversible transport (periplasm), spontaneous (no gene).
- O2 [periplasm] <-> O2 [cytosol]. O2 transport via diffusion (periplasm), spontaneous (no gene).
- H+ [periplasm] + Phosphate [periplasm] <-> H+ [cytosol] + Phosphate [cytosol]. Phosphate reversible transport via symport (periplasm), encoded by ST2698412552.
- ATP [cytosol] + H2O [cytosol] + Phosphate [periplasm] -> ADP [cytosol] + H+ [cytosol] + 2 Phosphate [cytosol]. Phosphate transport via ABC system (uptake, periplasm) (EC 3.6.3.27), encoded by (G_ST2698411094 and ST2698411101) or (G_ST2698411099 and ST2698412555) or (G_ST2698412555 and ST2698412557) or (G_ST2698411101 and ST2698412555 and ST2698412557) or (G_ST2698412555 and ST2698412556 and ST2698412557) or (G_ST2698411094 and ST2698412090 and ST2698412555 and ST2698412556).
- ATP [cytosol] + H2O [cytosol] + Salmochelin-S4-Fe-III [periplasm] -> ADP [cytosol] + H+ [cytosol] + Phosphate [cytosol] + Salmochelin-S4-Fe-III [cytosol]. Salmochelin S4 Fe III transport via ABC system periplasm, encoded by G_ST2698414759 or (G_ST2698411003 and ST2698414758) or (G_ST2698414757 and ST2698414758 and ST2698414759).
- Flavin adenine dinucleotide reduced + 2 Salmochelin-S4-Fe-III -> Flavin adenine dinucleotide oxidized + 2 Fe2+ + 2 H+ + 2 Salmochelin-S4 in the cytosol. Salmochelin S4 Fe III reduction Fe III unloading, no gene assigned.
- Fe2+ [cytosol] + H+ [periplasm] -> H+ [cytosol] + Fe2+ [periplasm]. Iron (Fe+2) transport out via proton antiport (periplasm), encoded by G_ST2698408745 or ST2698415303.
- ATP [cytosol] + H2O [cytosol] + Fe2+ [periplasm] -> ADP [cytosol] + Fe2+ [cytosol] + H+ [cytosol] + Phosphate [cytosol]. Iron (II) transport via ABC system (periplasm), encoded by G_ST2698410141 or ST2698410959 or ST2698414852.
- 4 Fe2+ + 4 H+ + O2 -> 4 Fe3+ + 2 H2O in the periplasm. Ferroxidase (EC 1.16.3.1), encoded by ST2698412813.
- ATP [cytosol] + H2O [cytosol] + Fe3+ [periplasm] -> ADP [cytosol] + Fe3+ [cytosol] + H+ [cytosol] + Phosphate [cytosol]. Iron (III) transport via ABC system (periplasm to cytoplasm) (EC 3.6.3.30), encoded by ST2698415135.
- H+ [periplasm] + Salmochelin-S4 [periplasm] -> H+ [cytosol] + Salmochelin-S4 [extracellular space]. Salmochelin S4 transport secretion periplasm, no gene assigned.
- ATP [cytosol] + H2O [cytosol] + Sulfate [periplasm] -> ADP [cytosol] + H+ [cytosol] + Phosphate [cytosol] + Sulfate [cytosol]. Sulfate transport via ABC system (periplasm) (EC 3.6.3.25), encoded by G_ST2698410035 or ST2698415135 or (G_ST2698415133 and ST2698415135).
- ATP [cytosol] + H2O [cytosol] + Thiosulfate [periplasm] -> ADP [cytosol] + H+ [cytosol] + Phosphate [cytosol] + Thiosulfate [cytosol]. Thiosulfate transport via ABC system (periplasm) (EC 3.6.3.25), encoded by G_ST2698415135 or (G_ST2698415133 and ST2698415135).
- Cadmium [cytosol] + H+ [periplasm] -> H+ [cytosol] + Cadmium [periplasm]. Cadmium (Cd+2) transport out via proton antiport (periplasm), encoded by G_ST2698408745 or ST2698409144 or ST2698415303.
- Cadmium [periplasm] -> Cadmium [cytosol]. Cadmium (+2) transport in via permease (no H+), no gene assigned.
- ATP [cytosol] + H2O [cytosol] + Co2+ [periplasm] -> ADP [cytosol] + Co2+ [cytosol] + H+ [cytosol] + Phosphate [cytosol]. Cobalt II transport via ABC system periplasm I, encoded by G_ST2698409187 or ST2698412568.
- Co2+ [cytosol] + H+ [periplasm] -> H+ [cytosol] + Co2+ [periplasm]. Cobalt (Co+2) transport out via proton antiport (periplasm), encoded by G_ST2698408745 or ST2698409144 or ST2698415303.
- ATP [cytosol] + H2O [cytosol] + Potassium [periplasm] -> ADP [cytosol] + H+ [cytosol] + Potassium [cytosol] + Phosphate [cytosol]. Potassium ABC transporter (periplasm) (EC 3.6.3.12), encoded by ST2698409614.
- Potassium [cytosol] + H+ [periplasm] -> H+ [cytosol] + Potassium [periplasm]. Potassium transport out via proton antiport (periplasm), encoded by G_ST2698411879 or ST2698414200.
- H+ [periplasm] + Potassium [periplasm] -> H+ [cytosol] + Potassium [cytosol]. Potassium transport in via proton symport (periplasm), encoded by G_ST2698410059 or ST2698410061 or ST2698412212 or ST2698413505.
- Mn2+ [cytosol] + H+ [periplasm] -> H+ [cytosol] + Mn2+ [periplasm]. Manganese (Mn+2) transport out via proton antiport (periplasm), encoded by G_ST2698408745 or ST2698409144 or ST2698415303.
- ATP [cytosol] + H2O [cytosol] + Mn2+ [periplasm] -> ADP [cytosol] + H+ [cytosol] + Mn2+ [cytosol] + Phosphate [cytosol]. Manganese Mn2 transport via ABC system periplasm (EC 3.6.3.35), encoded by ST2698413784.
- Nickel [cytosol] + H+ [periplasm] -> H+ [cytosol] + Nickel [periplasm]. Nickle (Ni+2) transport out via proton antiport (periplasm), encoded by G_ST2698408745 or ST2698409144 or ST2698415303.
- ATP [cytosol] + H2O [cytosol] + Nickel [periplasm] -> ADP [cytosol] + H+ [cytosol] + Nickel [cytosol] + Phosphate [cytosol]. Nickel transport via ABC system (uptake, periplasm) (EC 3.6.3.24), encoded by G_ST2698409187 or ST2698410086 or ST2698412036 or ST2698415614 or (G_ST2698410086 and ST2698415614) or (G_ST2698410411 and ST2698415614 and ST2698415615) or (G_ST2698412980 and ST2698412981 and ST2698412982) or (G_ST2698409172 and ST2698410410 and ST2698415615 and ST2698415616).
- Zinc [cytosol] + H+ [periplasm] -> H+ [cytosol] + Zinc [periplasm]. Zinc (Zn+2) transport out via proton antiport (periplasm), encoded by G_ST2698408745 or ST2698409144 or ST2698415303.
- ATP [cytosol] + H2O [cytosol] + Zinc [periplasm] -> ADP [cytosol] + H+ [cytosol] + Phosphate [cytosol] + Zinc [cytosol]. Zinc (Zn+2) transport via ABC system (periplasm) (EC 3.6.3.5), encoded by G_ST2698409172 or ST2698413549 or ST2698413784 or ST2698415536.

Genes: ST2698414270, G_ST2698408745, ST2698409144, ST2698415303, G_ST2698409187, ST2698412568, ST2698412813, ST2698410650, ST2698408445, G_ST2698410141, ST2698410959, ST2698414852, ST2698415135, ST2698412557, ST2698409614, G_ST2698410059, ST2698410061, ST2698412212, ST2698413505, G_ST2698411879, ST2698414200, G_ST2698410849, ST2698412036, ST2698413784, G_ST2698410035, G_ST2698415133, ST2698411807, G_ST2698409706, ST2698412939, ST2698410086, ST2698415614, G_ST2698410086, G_ST2698410411, ST2698415615, G_ST2698412980, ST2698412981, ST2698412982, G_ST2698409172, ST2698410410, ST2698415616, ST2698412552, G_ST2698411094, ST2698411101, G_ST2698411099, ST2698412555, G_ST2698412555, G_ST2698411101, ST2698412556, ST2698412090, G_ST2698414759, G_ST2698411003, ST2698414758, G_ST2698414757, ST2698414759, G_ST2698415135, ST2698413549, ST2698415536